A KEGG organism pathway
Organism: Ignatzschineria rhizosphaerae (Prokaryotes > Bacteria > other Gammaproteobacteria > Ignatzschineria)
The steps and any description are KEGG's general ones. This genome's genes are matched to them by orthology.
Only part of this genome's gene assignments is listed here.

Reaction sequence 1
Step 1: ADP => dADP. dADP + Thioredoxin disulfide + H2O <=> Thioredoxin + ADP (R02017, EC 1.17.4.1). Catalysed by ribonucleoside-diphosphate reductase alpha chain: MMG00_06220, MMG00_10005; ribonucleoside-diphosphate reductase beta chain: MMG00_06215, MMG00_10010.
Step 2: dADP <=> dATP. ATP + dADP <=> ADP + dATP (R01137, EC 2.7.4.6). Catalysed by nucleoside-diphosphate kinase: ndk (MMG00_08340).
Step 3: New starting compound: GDP => dGDP. dGDP + Thioredoxin disulfide + H2O <=> GDP + Thioredoxin (R02019, EC 1.17.4.1). Catalysed by ribonucleoside-diphosphate reductase alpha chain: MMG00_06220, MMG00_10005; ribonucleoside-diphosphate reductase beta chain: MMG00_06215, MMG00_10010.
Step 4: dGDP <=> dGTP. ATP + dGDP <=> ADP + dGTP (R01857, EC 2.7.4.6). Catalysed by nucleoside-diphosphate kinase: ndk.
Step 5: New starting compound: CDP => dCDP. dCDP + Thioredoxin disulfide + H2O <=> Thioredoxin + CDP (R02024, EC 1.17.4.1). Catalysed by ribonucleoside-diphosphate reductase alpha chain: MMG00_06220, MMG00_10005; ribonucleoside-diphosphate reductase beta chain: MMG00_06215, MMG00_10010.
Step 6: dCDP <=> dCTP. ATP + dCDP <=> ADP + dCTP (R02326, EC 2.7.4.6). Catalysed by nucleoside-diphosphate kinase: ndk.
Step 7: New starting compound: UDP <=> dUDP. dUDP + Thioredoxin disulfide + H2O <=> Thioredoxin + UDP (R02018, EC 1.17.4.1). Catalysed by ribonucleoside-diphosphate reductase alpha chain: MMG00_06220, MMG00_10005; ribonucleoside-diphosphate reductase beta chain: MMG00_06215, MMG00_10010.
Step 8: dUDP <=> dUTP. ATP + dUDP <=> ADP + dUTP (R02331, EC 2.7.4.6). Catalysed by nucleoside-diphosphate kinase: ndk.

Reaction sequence 2
Step 1: UDP <=> dUDP. Reaction R02018 (MMG00_06220, MMG00_10005, MMG00_06215, MMG00_10010), as in step 7 of reaction sequence 1.
Step 2: dUDP <=> dUTP. Reaction R02331 (ndk), as in step 8 of reaction sequence 1.
Step 3: dUTP => dUMP. dUTP + H2O <=> dUMP + Diphosphate (R02100, EC 3.6.1.23). Catalysed by dUTP diphosphatase: dut (MMG00_03700).
Step 4: dUMP => dTMP. dUMP + 5,10-Methylenetetrahydrofolate <=> Dihydrofolate + dTMP (R02101, EC 2.1.1.45). Catalysed by thymidylate synthase: thyA (MMG00_07895).
Step 5: dTMP => dTDP. ATP + dTMP <=> ADP + dTDP (R02094, EC 2.7.4.9). Catalysed by dTMP kinase: tmk (MMG00_01185).
Step 6: dTDP <=> dTTP. ATP + dTDP <=> ADP + dTTP (R02093, EC 2.7.4.6). Catalysed by nucleoside-diphosphate kinase: ndk.

Reaction sequence 3
Step 1: IMP => Xanthosine 5'-phosphate. IMP + NAD+ + H2O <=> Xanthosine 5'-phosphate + NADH + H+ (R01130, EC 1.1.1.205). Catalysed by IMP dehydrogenase: guaB (MMG00_05965).
Step 2: Xanthosine 5'-phosphate => GMP. ATP + Xanthosine 5'-phosphate + Ammonia <=> AMP + Diphosphate + GMP (R01230, EC 6.3.5.2). Catalysed by GMP synthase (glutamine-hydrolysing): guaA (MMG00_07560), guaA (MMG00_13915). Alternatively: ATP + Xanthosine 5'-phosphate + L-Glutamine + H2O <=> AMP + Diphosphate + GMP + L-Glutamate (R01231, EC 6.3.5.2). Catalysed by GMP synthase (glutamine-hydrolysing): guaA.
Step 3: GMP <=> GDP. ATP + GMP <=> ADP + GDP (R00332, EC 2.7.4.8). Catalysed by guanylate kinase: gmk (MMG00_13140).
Step 4: GDP <=> GTP. ATP + GDP <=> ADP + GTP (R00330, EC 2.7.4.6). Catalysed by nucleoside-diphosphate kinase: ndk.

Reaction sequence 4
Step 1: UMP <=> UDP. ATP + UMP <=> ADP + UDP (R00158, EC 2.7.4.22). Catalysed by uridylate kinase: pyrH (MMG00_08015).
Step 2: UDP <=> UTP. ATP + UDP <=> ADP + UTP (R00156, EC 2.7.4.6). Catalysed by nucleoside-diphosphate kinase: ndk.
Step 3: UTP => CTP. ATP + UTP + Ammonia <=> ADP + Orthophosphate + CTP (R00571, EC 6.3.4.2). Catalysed by CTP synthase: MMG00_01675. Alternatively: ATP + UTP + L-Glutamine + H2O <=> ADP + Orthophosphate + CTP + L-Glutamate (R00573, EC 6.3.4.2). Catalysed by CTP synthase: MMG00_01675.
Step 4: CTP <=> CDP. ATP + CDP <=> ADP + CTP (R00570, EC 2.7.4.6). Catalysed by nucleoside-diphosphate kinase: ndk.

Reaction sequence 5
Step 1: IMP => N6-(1,2-Dicarboxyethyl)-AMP. GTP + IMP + L-Aspartate <=> GDP + Orthophosphate + N6-(1,2-Dicarboxyethyl)-AMP (R01135, EC 6.3.4.4). Catalysed by adenylosuccinate synthase: MMG00_08435.
Step 2: N6-(1,2-Dicarboxyethyl)-AMP => AMP. N6-(1,2-Dicarboxyethyl)-AMP <=> Fumarate + AMP (R01083, EC 4.3.2.2). Catalysed by adenylosuccinate lyase: purB (MMG00_06260).
Step 3: AMP <=> ADP. ATP + AMP <=> 2 ADP (R00127, EC 2.7.4.3). Catalysed by adenylate kinase: MMG00_13830.
Step 4: ADP <=> ATP. ATP + NDP <=> ADP + Nucleoside triphosphate (R00331, EC 2.7.4.6). Catalysed by nucleoside-diphosphate kinase: ndk.

Reaction sequence 6 (genes listed for only part of it)
Step 1: GMP => Guanosine. Reaction R01227.
Step 2: Guanosine <=> Guanine. Guanosine + Orthophosphate <=> Guanine + alpha-D-Ribose 1-phosphate (R02147, EC 2.4.2.1). Catalysed by purine-nucleoside/S-methyl-5'-thioadenosine phosphorylase / adenosine deaminase: pgeF (MMG00_06130).
Step 3: Guanine => Xanthine. Guanine + H2O <=> Xanthine + Ammonia (R01676, EC 3.5.4.3). Catalysed by guanine deaminase: guaD (MMG00_13710).
Step 4: Xanthine => Urate. Reaction R02103 or R02107.

Further reactions
- Adenosine => Inosine. Adenosine + H2O <=> Inosine + Ammonia (R01560, EC 3.5.4.4). Catalysed by purine-nucleoside/S-methyl-5'-thioadenosine phosphorylase / adenosine deaminase: pgeF.
- Inosine <=> Hypoxanthine. Inosine + Orthophosphate <=> Hypoxanthine + alpha-D-Ribose 1-phosphate (R01863, EC 2.4.2.1). Catalysed by purine-nucleoside/S-methyl-5'-thioadenosine phosphorylase / adenosine deaminase: pgeF.
- AMP => Adenine. AMP + H2O <=> Adenine + D-Ribose 5-phosphate (R00182, EC 3.2.2.4). Catalysed by pyrimidine/purine-5'-nucleotide nucleosidase: ppnN (MMG00_12350).
- Adenine <=> AMP. AMP + Diphosphate <=> Adenine + 5-Phospho-alpha-D-ribose 1-diphosphate (R00190, EC 2.4.2.7). Catalysed by adenine phosphoribosyltransferase: MMG00_06470.
- Adenine => Hypoxanthine. Adenine + H2O <=> Hypoxanthine + Ammonia (R01244, EC 3.5.4.2). Catalysed by adenine deaminase: ade (MMG00_03640).
- Hypoxanthine => IMP. IMP + Diphosphate <=> Hypoxanthine + 5-Phospho-alpha-D-ribose 1-diphosphate (R01132, EC 2.4.2.8). Catalysed by hypoxanthine phosphoribosyltransferase: MMG00_12430.
- dGTP => Deoxyguanosine. dGTP + H2O <=> Deoxyguanosine + Triphosphate (R01856, EC 3.1.5.1). Catalysed by dGTPase: MMG00_03155.
- Guanine => GMP. GMP + Diphosphate <=> Guanine + 5-Phospho-alpha-D-ribose 1-diphosphate (R01229, EC 2.4.2.22, 2.4.2.8). Catalysed by hypoxanthine phosphoribosyltransferase: MMG00_12430; xanthine phosphoribosyltransferase: xpt (MMG00_02640).
- dGMP <=> dGDP. ATP + dGMP <=> ADP + dGDP (R02090, EC 2.7.4.8). Catalysed by guanylate kinase: gmk.
- CMP => Cytosine. CMP + H2O <=> Cytosine + D-Ribose 5-phosphate (R00510, EC 3.2.2.10). Catalysed by pyrimidine/purine-5'-nucleotide nucleosidase: ppnN.
- Cytosine => Uracil. Cytosine + H2O <=> Uracil + Ammonia (R00974, EC 3.5.4.1). Catalysed by cytosine/creatinine deaminase: MMG00_03105.
- Uracil => UMP. UMP + Diphosphate <=> Uracil + 5-Phospho-alpha-D-ribose 1-diphosphate (R00966, EC 2.4.2.9). Catalysed by uracil phosphoribosyltransferase: upp (MMG00_06635).
- UMP => Uracil. UMP + H2O <=> Uracil + D-Ribose 5-phosphate (R12955, EC 3.2.2.10). Catalysed by pyrimidine/purine-5'-nucleotide nucleosidase: ppnN.
- Uridine => Uracil. Uridine + H2O <=> Uracil + D-Ribose (R01080, EC 3.2.2.3). Catalysed by inosine/uridine nucleosidase: MMG00_06785.
- CMP <=> CDP. ATP + CMP <=> ADP + CDP (R00512, EC 2.7.4.25). Catalysed by CMP/dCMP kinase: cmk (MMG00_09355).
- dUMP => dUDP. ATP + dUMP <=> ADP + dUDP (R02098, EC 2.7.4.9). Catalysed by dTMP kinase: tmk.
- dCMP <=> dCDP. ATP + dCMP <=> ADP + dCDP (R01665, EC 2.7.4.25). Catalysed by CMP/dCMP kinase: cmk.
- dCTP => dUTP. dCTP + H2O <=> dUTP + Ammonia (R02325, EC 3.5.4.13). Catalysed by dCTP deaminase: dcd (MMG00_13520).
- dTMP => Thymine. dTMP + H2O <=> Thymine + 2-Deoxy-D-ribose 1-phosphate (R12956, EC 3.2.2.10). Catalysed by pyrimidine/purine-5'-nucleotide nucleosidase: ppnN.
- dTTP => dTMP. dTTP + H2O <=> dTMP + Diphosphate (R11323, EC 3.6.1.9). Catalysed by nucleoside triphosphate diphosphatase: mazG (MMG00_02040).
- Inosine => Hypoxanthine. Inosine + H2O <=> Hypoxanthine + D-Ribose (R01770, EC 3.2.2.2). Catalysed by inosine/uridine nucleosidase: MMG00_06785.
- Adenosine <=> Adenine. Adenosine + Orthophosphate <=> Adenine + alpha-D-Ribose 1-phosphate (R01561, EC 2.4.2.1). Catalysed by purine-nucleoside/S-methyl-5'-thioadenosine phosphorylase / adenosine deaminase: pgeF.
- Xanthine => Xanthosine 5'-phosphate. Xanthosine 5'-phosphate + Diphosphate <=> Xanthine + 5-Phospho-alpha-D-ribose 1-diphosphate (R02142, EC 2.4.2.22, 2.4.2.8). Catalysed by hypoxanthine phosphoribosyltransferase: MMG00_12430; xanthine phosphoribosyltransferase: xpt.
- ATP => AMP. ATP + H2O <=> AMP + Diphosphate (R00087, EC 3.6.1.9). Catalysed by nucleoside triphosphate diphosphatase: mazG.
- GTP => GMP. GTP + H2O <=> GMP + Diphosphate (R00426, EC 3.6.1.9). Catalysed by nucleoside triphosphate diphosphatase: mazG.
- UTP => UMP. UTP + H2O <=> UMP + Diphosphate (R00662, EC 3.6.1.9). Catalysed by nucleoside triphosphate diphosphatase: mazG.
- CTP => CMP. CTP + H2O <=> CMP + Diphosphate (R00515, EC 3.6.1.9). Catalysed by nucleoside triphosphate diphosphatase: mazG.
- XTP => Xanthosine 5'-phosphate. XTP + H2O <=> Xanthosine 5'-phosphate + Diphosphate (R02720, EC 3.6.1.66). Catalysed by XTP/dITP diphosphohydrolase: rdgB (MMG00_11400).
- dIDP <=> dITP. ATP + dIDP <=> ADP + dITP (R03530, EC 2.7.4.6). Catalysed by nucleoside-diphosphate kinase: ndk.
- dITP => 2'-Deoxyinosine 5'-phosphate. dITP + H2O <=> 2'-Deoxyinosine 5'-phosphate + Diphosphate (R03531, EC 3.6.1.66). Catalysed by XTP/dITP diphosphohydrolase: rdgB.
- IDP <=> ITP. ATP + IDP <=> ADP + ITP (R00722, EC 2.7.4.6). Catalysed by nucleoside-diphosphate kinase: ndk.
- dAMP <=> dADP. ATP + dAMP <=> ADP + dADP (R01547, EC 2.7.4.3). Catalysed by adenylate kinase: MMG00_13830.

The pathway described above: Nucleotide metabolism - Ignatzschineria rhizosphaerae
KEGG pathway ign01232
Class: Pathway map

Modules complete in this genome
- Adenine ribonucleotide biosynthesis, IMP => ADP,ATP (M00049)
- Guanine ribonucleotide biosynthesis, IMP => GDP,GTP (M00050)
- Pyrimidine ribonucleotide biosynthesis, UMP => UDP/UTP,CDP/CTP (M00052)
- Deoxyribonucleotide biosynthesis, ADP/GDP/CDP/UDP => dATP/dGTP/dCTP/dUTP (M00053)
- Pyrimidine deoxyribonucleotide biosynthesis, UDP => dTTP (M00938)
